One subsystem of Thaum_fixed (rlr2931/effective-tribble), a genome-scale metabolic model of an organism or community that the file does not name: 19 reactions and 18 genes.
The model file names no subsystems; reactions are grouped by the subsystem or pathway that their identifiers have in BiGG, VMH, KEGG or MetaCyc, so a group may be only a fragment of its pathway.

reaction | equation | compartment | EC | gene rule | PMID
ATP:oxaloacetate carboxy-lyase (transphosphorylating;phosphoenolpyruvate-forming) | ATP + Oxaloacetate → CO2 + ADP + Phosphoenolpyruvate | cytoplasm | 4.1.1.49 | Nmar_0392 | -
2-phospho-D-glycerate hydro-lyase (phosphoenolpyruvate-forming) | 2-Phospho-D-glycerate ⇌ H2O + Phosphoenolpyruvate | cytoplasm | 4.2.1.11 | Nmar_0317 | -
ethanol:NAD + oxidoreductase | NAD + Ethanol ⇌ H+ + NADH + Acetaldehyde | cytoplasm | 1.1.1.1, 1.1.1.71 | Nmar_0523 or Nmar_1193 | -
aldehyde dehydrogenase (acetaldehyde, NAD) | NAD + H2O + Acetaldehyde → Acetate + H+ + NADH | cytoplasm | 1.2.1.3, 1.2.1.5 | Nmar_1608 | -
Acetate:CoA ligase (AMP-forming) | ATP + Acetate + CoA → AMP + PPi + Acetyl-CoA | cytoplasm | 6.2.1.1 | Nmar_0866 or Nmar_0701 | -
pyruvate:ferredoxin 2-oxidoreductase (CoA-acetylating) | CO2 + 2 H+ + Acetyl-CoA + 2 Reducedferredoxin → Pyruvate + CoA + 2 Oxidizedferredoxin | cytoplasm | 1.2.7.1, 1.2.7.- | - | - Closed in the default model.
pyruvate:thiamin diphosphate acetaldehydetransferase (decarboxylating) | Pyruvate + TPP → CO2 + 2-Hydroxyethyl-ThPP | cytoplasm | 1.2.4.1, 2.2.1.6, 4.1.1.1 | Nmar_1072 and Nmar_1071 | -
(S)-Lactate:NAD + oxidoreductase | H+ + Pyruvate + NADH → NAD + L-Lactate | cytoplasm | 1.1.1.27 | Nmar_0676 | -
D-glyceraldehyde-3-phosphate aldose-ketose-isomerase | Glyceraldehyde3-phosphate ⇌ Glycerone-phosphate | cytoplasm | 5.3.1.1 | Nmar_0950 | -
D-glyceraldehyde-3-phosphate:NAD + oxidoreductase (phosphorylating) | NAD + Phosphate + Glyceraldehyde3-phosphate ⇌ H+ + NADH + 1,3-Bisphospho-D-glycerate | cytoplasm | 1.2.1.12, 1.2.1.59 | Nmar_0831 | -
ATP:3-phospho-D-glycerate 1-phosphotransferase | ATP + 3-Phosphoglycerate ⇌ ADP + 1,3-Bisphospho-D-glycerate | cytoplasm | 2.7.2.3 | Nmar_0500 | -
3-phospho-D-glycerate 1,2-phosphomutase | 1,3-Bisphospho-D-glycerate ⇌ DPG | cytoplasm | 5.4.2.1, 5.4.2.4 | Nmar_0181 or Nmar_0537 | -
2,3-bisphospho-D-glycerate 2-phosphohydrolase | H2O + DPG → Phosphate + 3-Phosphoglycerate | cytoplasm | 3.1.3.13 | - | -
D-phosphoglycerate 2,3-phosphomutase | 2-Phospho-D-glycerate ⇌ 3-Phosphoglycerate | cytoplasm | 5.4.2.1 | Nmar_0537 or Nmar_0181 | -
beta-D-Fructose 1,6-bisphosphate 1-phosphohydrolase | H2O + D-fructose-1,6-bisphosphate → Phosphate + D-fructose-6-phosphate | cytoplasm | 3.1.3.11 | Nmar_1035 | -
alpha-D-Glucose 6-phosphate ketol-isomerase | D-glucose-6-phosphate ⇌ D-fructose-6-phosphate | cytoplasm | 5.3.1.9 | Nmar_0167 | -
beta-D-Glucose 6-phosphate ketol-isomerase | beta-D-Glucose 6-phosphate ⇌ D-fructose-6-phosphate | cytoplasm | 5.3.1.9 | Nmar_0167 | -
alpha-D-glucose 1,6-phosphomutase | Glucose-1-phosphate ⇌ D-glucose-6-phosphate | cytoplasm | 5.4.2.2, 5.4.2.5 | Nmar_0224 | -
alpha-D-Glucose 6-phosphate ketol-isomerase | D-glucose-6-phosphate ⇌ beta-D-Glucose 6-phosphate | cytoplasm | 5.1.3.15, 5.3.1.9 | Nmar_0167 | -

Subsystem: Glycolysis / Gluconeogenesis